A KEGG organism pathway
Organism: Streptomyces sp. MOE7 (Prokaryotes > Bacteria > Actinomycetota > Streptomyces)
The steps and any description are KEGG's general ones. This genome's genes are matched to them by orthology.

Reactions
  Daidzin => Daidzein. Daidzin + H2O <=> Daidzein + beta-D-Glucose (R13051, EC 3.2.1.21). Catalysed by beta-glucosidase: STRMOE7_12895; beta-glucosidase: STRMOE7_34430, STRMOE7_13500.
  Genistin => Genistein. Genistin + H2O <=> Genistein + beta-D-Glucose (R13052, EC 3.2.1.21). Catalysed by beta-glucosidase: STRMOE7_12895; beta-glucosidase: STRMOE7_34430, STRMOE7_13500.
  Isoquercitrin => Quercetin. Isoquercitrin + H2O <=> Quercetin + beta-D-Glucose (R13065, EC 3.2.1.21). Catalysed by beta-glucosidase: STRMOE7_12895; beta-glucosidase: STRMOE7_34430, STRMOE7_13500.
  Naringenin 7-O-beta-D-glucoside => Naringenin. Naringenin 7-O-beta-D-glucoside + H2O <=> Naringenin + beta-D-Glucose (R13081, EC 3.2.1.21). Catalysed by beta-glucosidase: STRMOE7_12895; beta-glucosidase: STRMOE7_34430, STRMOE7_13500.

Name of this pathway: Degradation of flavonoids - Streptomyces sp. MOE7
KEGG pathway stro00946
Class: Metabolism > Biosynthesis of other secondary metabolites
